# Citrate cycle (TCA cycle) - Helicobacter pylori oki112
KEGG pathway hpyc00020
Organism: Helicobacter pylori oki112 (Prokaryotes > Bacteria > Campylobacterota > Helicobacter)
Projected from a reference pathway through KEGG orthologs, so not all of it need apply to this organism.
Class: Metabolism > Carbohydrate metabolism

The citrate cycle (TCA cycle, Krebs cycle) is an important aerobic pathway for the final steps of the oxidation of carbohydrates and fatty acids. The cycle starts with acetyl-CoA, the activated form of acetate, derived from glycolysis and pyruvate oxidation for carbohydrates and from beta oxidation of fatty acids. The two-carbon acetyl group in acetyl-CoA is transferred to the four-carbon compound of oxaloacetate to form the six-carbon compound of citrate. In a series of reactions two carbons in citrate are oxidized to CO2 and the reaction pathway supplies NADH for use in the oxidative phosphorylation and other metabolic processes. The pathway also supplies important precursor metabolites including 2-oxoglutarate. At the end of the cycle the remaining four-carbon part is transformed back to oxaloacetate. According to the genome sequence data, many organisms seem to lack genes for the full cycle, but contain genes for specific segments.

Citrate cycle, first carbon oxidation, oxaloacetate => 2-oxoglutarate (module M00010, complete in this genome)
1. Oxaloacetate + Acetyl-CoA <=> Citrate. Citrate + CoA <=> Acetyl-CoA + H2O + Oxaloacetate (R00351, EC 2.3.3.1). Catalysed by citrate synthase: gltA (HPOKI112_00160).
2. Citrate <=> Isocitrate. Citrate <=> cis-Aconitate + H2O (R01325, EC 4.2.1.3). Catalysed by aconitate hydratase 2 / 2-methylisocitrate dehydratase: HPOKI112_03135. Then: Isocitrate <=> cis-Aconitate + H2O (R01900, EC 4.2.1.3). Catalysed by aconitate hydratase 2 / 2-methylisocitrate dehydratase: HPOKI112_03135. Alternatively: Citrate <=> Isocitrate (R01324, EC 4.2.1.3). Catalysed by aconitate hydratase 2 / 2-methylisocitrate dehydratase: HPOKI112_03135.
3. Isocitrate => 2-Oxoglutarate. Isocitrate + NADP+ <=> Oxalosuccinate + NADPH + H+ (R01899, EC 1.1.1.42). Catalysed by isocitrate dehydrogenase: HPOKI112_00165. Then: Oxalosuccinate <=> 2-Oxoglutarate + CO2 (R00268, EC 1.1.1.42). Catalysed by isocitrate dehydrogenase: HPOKI112_00165. Alternatively: Isocitrate + NADP+ <=> 2-Oxoglutarate + CO2 + NADPH + H+ (R00267, EC 1.1.1.42). Catalysed by isocitrate dehydrogenase: HPOKI112_00165.

Citrate cycle (TCA cycle, Krebs cycle) (module M00009, partly present)
1. Acetyl-CoA + Oxaloacetate <=> Citrate. Reaction R00351 (gltA), as in step 1 of module M00010.
2. Citrate <=> Isocitrate. Reaction R01325 (HPOKI112_03135), as in step 2 of module M00010. Then: Reaction R01900 (HPOKI112_03135), as in step 2 of module M00010. Alternatively: Reaction R01324 (HPOKI112_03135), as in step 2 of module M00010.
3. Isocitrate => 2-Oxoglutarate. Reaction R01899 (HPOKI112_00165), as in step 3 of module M00010. Then: Reaction R00268 (HPOKI112_00165), as in step 3 of module M00010. Alternatively: Reaction R00267 (HPOKI112_00165), as in step 3 of module M00010.
4. 2-Oxoglutarate + Enzyme N6-(lipoyl)lysine => [Dihydrolipoyllysine-residue succinyltransferase] S-succinyldihydrolipoyllysine. Reaction R00621 then R03316 or R01700. No gene is listed for this step.
5. [Dihydrolipoyllysine-residue succinyltransferase] S-succinyldihydrolipoyllysine <=> Succinyl-CoA + Enzyme N6-(dihydrolipoyl)lysine. Reaction R02570. No gene is listed for this step.
6. Enzyme N6-(dihydrolipoyl)lysine <=> Enzyme N6-(lipoyl)lysine. Reaction R07618. No gene is listed for this step.
* Alternative to steps 4-5: 2-Oxoglutarate <=> Succinyl-CoA. 2 Reduced ferredoxin + Succinyl-CoA + CO2 + 2 H+ <=> 2 Oxidized ferredoxin + 2-Oxoglutarate + CoA (R01197, EC 1.2.7.11, 1.2.7.3). Catalysed by 2-oxoglutarate/2-oxoacid ferredoxin oxidoreductase subunit alpha: HPOKI112_04095; 2-oxoglutarate/2-oxoacid ferredoxin oxidoreductase subunit beta: HPOKI112_04090; 2-oxoglutarate ferredoxin oxidoreductase subunit delta: HPOKI112_04100; 2-oxoglutarate ferredoxin oxidoreductase subunit gamma: oorC (HPOKI112_04085).
7. Succinyl-CoA <=> Succinate. Reaction R00405 or R00432 or R00727 or R10343. No gene is listed for this step.
8. Succinate <=> Fumarate. Quinone + Succinate <=> Hydroquinone + Fumarate (R02164, EC 1.3.5.1). Catalysed by succinate dehydrogenase flavoprotein subunit: HPOKI112_01250; succinate dehydrogenase iron-sulfur subunit: frdB (HPOKI112_01245); succinate dehydrogenase subunit C: HPOKI112_01255.
9. Fumarate <=> (S)-Malate. (S)-Malate <=> Fumarate + H2O (R01082, EC 4.2.1.2). Catalysed by fumarate hydratase, class II: fumC (HPOKI112_07020).
10. (S)-Malate => Oxaloacetate. (S)-Malate + Quinone <=> Oxaloacetate + Hydroquinone (R00361, EC 1.1.5.4). Catalysed by malate dehydrogenase (quinone): HPOKI112_00710.

Further reactions
* Pyruvate <=> Acetyl-CoA. 2 Reduced ferredoxin + Acetyl-CoA + CO2 + 2 H+ <=> 2 Oxidized ferredoxin + Pyruvate + CoA (R01196, EC 1.2.7.1, 1.2.7.11). Catalysed by pyruvate ferredoxin oxidoreductase alpha subunit: porA (HPOKI112_05865); pyruvate ferredoxin oxidoreductase beta subunit: HPOKI112_05870; pyruvate ferredoxin oxidoreductase delta subunit: porD (HPOKI112_05860); pyruvate ferredoxin oxidoreductase gamma subunit: porC (HPOKI112_05855); 2-oxoglutarate/2-oxoacid ferredoxin oxidoreductase subunit alpha: HPOKI112_04095; 2-oxoglutarate/2-oxoacid ferredoxin oxidoreductase subunit beta: HPOKI112_04090.

Compounds on the reference map, across all species
Pyruvate; Acetyl-CoA; 2-Oxoglutarate; Oxaloacetate; Succinate; Thiamin diphosphate; Phosphoenolpyruvate; Succinyl-CoA; Fumarate; (S)-Malate; Citrate; Isocitrate; cis-Aconitate; 2-(alpha-Hydroxyethyl)thiamine diphosphate; Oxalosuccinate; 3-Carboxy-1-hydroxypropyl-ThPP; Enzyme N6-(lipoyl)lysine; Enzyme N6-(dihydrolipoyl)lysine; [Dihydrolipoyllysine-residue succinyltransferase] S-succinyldihydrolipoyllysine; [Dihydrolipoyllysine-residue acetyltransferase] S-acetyldihydrolipoyllysine

Modules complete in this genome
* Citrate cycle, first carbon oxidation, oxaloacetate => 2-oxoglutarate (M00010)
* Pyruvate oxidation, pyruvate => acetyl-CoA (M00307)

Related pathways
* Glycolysis / Gluconeogenesis; Fatty acid biosynthesis; Fatty acid degradation; Oxidative phosphorylation; Arginine biosynthesis; Alanine, aspartate and glutamate metabolism; Valine, leucine and isoleucine degradation; D-Amino acid metabolism; Glyoxylate and dicarboxylate metabolism
